# Cardiolipin Biosynthesis CL(14:0/18:4(6Z,9Z,12Z,15Z)/22:6(4Z,7Z,10Z,13Z,16Z,19Z)/20:2(11Z,14Z)) (SMP0275869)

Organism: Mus musculus
Category: Metabolite Pathway / Metabolic

## Summary
Cardiolipin (CL) is an important component of the inner mitochondrial membrane where it constitutes about 20% of the total lipid composition. It is essential for the optimal function of numerous enzymes that are involved in mitochondrial energy metabolism (Wikipedia). Cardiolipin biosynthesis occurs mainly in the mitochondria, but there also exists an alternative synthesis route for CDP-diacylglycerol that takes place in the endoplasmic reticulum. This second route may supplement this pathway. All membrane-localized enzymes are coloured dark green in the image. First, dihydroxyacetone phosphate (or glycerone phosphate) from glycolysis is used by the cytosolic enzyme glycerol-3-phosphate dehydrogenase [NAD(+)] to synthesize sn-glycerol 3-phosphate. Second, the mitochondrial outer membrane enzyme glycerol-3-phosphate acyltransferase esterifies an acyl-group to the sn-1 position of sn-glycerol 3-phosphate to form 1-acyl-sn-glycerol 3-phosphate (lysophosphatidic acid or LPA). Third, the enzyme 1-acyl-sn-glycerol-3-phosphate acyltransferase converts LPA into phosphatidic acid (PA or 1,2-diacyl-sn-glycerol 3-phosphate) by esterifying an acyl-group to the sn-2 position of the glycerol backbone. PA is then transferred to the inner mitochondrial membrane to continue cardiolipin synthesis. Fourth, magnesium-dependent phosphatidate cytidylyltransferase catalyzes the conversion of PA into CDP-diacylglycerol. Fifth, CDP-diacylglycerol--glycerol-3-phosphate 3-phosphatidyltransferase synthesizes phosphatidylglycerophosphate (PGP). Sixth, phosphatidylglycerophosphatase and protein-tyrosine phosphatase dephosphorylates PGP to form phosphatidylglycerol (PG). Last, cardiolipin synthase catalyzes the synthesis of cardiolipin by transferring a phosphatidyl group from a second CDP-diacylglycerol to PG. It requires a divalent metal cation cofactor.

## Reactions among these elements
1. Dihydroxyacetone phosphate + NADH => Glycerol 3-phosphate + NAD; catalysed by Glycerol-3-phosphate dehydrogenase [NAD(+)], cytoplasmic (Gpd1)
2. Tetradecanoyl-CoA  + Glycerol 3-phosphate => Coenzyme A + LysoPA(14:0/0:0); catalysed by Glycerol-3-phosphate acyltransferase (Gpam), glycerol-3-phosphate acyltransferase
3. LysoPA(14:0/0:0) + Stearidonoyl-CoA => Coenzyme A + PA(14:0/18:4(6Z,9Z,12Z,15Z)); catalysed by 1-Acyl-sn-glycerol-3-phosphate acyltransferase epsilon

## Proteins
Glycerol-3-phosphate dehydrogenase [NAD(+)], cytoplasmic (Gpd1, P13707); Glycerol-3-phosphate dehydrogenase [NAD(+)], cytoplasmic (Gpd1, Q5DTS5); 1-Acyl-sn-glycerol-3-phosphate acyltransferase epsilon (Agpat5, Q9D1E8); 1-acyl-sn-glycerol-3-phosphate acyltransferase epsilon (Agpat5, Q8CGN6); Phosphatidate cytidylyltransferase 2 (Cds2, Q99L43); Phosphatidate cytidylyltransferase 2 (Cds2, Q6NSU1); CDP-diacylglycerol--glycerol-3-phosphate 3-phosphatidyltransferase, mitochondrial (Pgs1, Q8BHF7); CDP-diacylglycerol--glycerol-3-phosphate 3-phosphatidyltransferase, mitochondrial (Pgs1, Q8R4R7); Phosphatidylglycerophosphatase and protein-tyrosine phosphatase 1 (Ptpmt1, Q66GT5); Phosphatidylglycerophosphatase and protein-tyrosine phosphatase 1 (Ptpmt1, Q9D622); Glycerol-3-phosphate acyltransferase; Cardiolipin synthase

## Genes in the diagram
Gpam, Crls1

## Metabolites
CDP-DG(22:6(4Z,7Z,10Z,13Z,16Z,19Z)/20:2(11Z,14Z)); Coenzyme A; Cytidine monophosphate; Cytidine triphosphate; Dihydroxyacetone phosphate; Glycerol 3-phosphate; Hydrogen Ion; LysoPA(14:0/0:0); NAD; NADH; PA(14:0/18:4(6Z,9Z,12Z,15Z)); PG(16:0/16:0); Phosphate; Pyrophosphate; Stearidonoyl-CoA; Tetradecanoyl-CoA ; Water

## References
PMID 3027100, PMID 3755721, PMID 3015943, PMID 1721057, PMID 16682971, PMID 16141072